Exchange and demand reactions in Lacticaseibacillus paracasei subsp. paracasei Lpp225
Subsystem of Lactobacillus paracasei subsp. paracasei Lpp225 (Tjmoutinho/Lactobacillus), a genome-scale metabolic model of Lacticaseibacillus paracasei subsp. paracasei Lpp225. It holds 106 reactions.

Boundary reactions, extracellular, both ways: H+; L-methionine R-oxide; Pb; Glycine; L-alanylglycine; ala-L-Thr-L; ala-L-glu-L; Salicin; Cd2+; GLUM; D-Fructose; Glycerol-3-phosphate; H2O; Cu2+; D-Mannitol; Cys-Gly; GLCN; NH3; hexanesulfonate; Fe2+; Maltose; Glycerol; Gly-Met; Phosphate; L-Methionine; Choline sulfate; Zn2+; Choline; ala-L-asp-L; Sucrose; Melibiose; ethanesulfonate; Dulcose; Taurine; Gly-Phe; D-Serine; L-Serine; Xylose; D-Methionine; N-Acetyl-D-glucosamine; Butyro-betaine; Gly-Cys; Ursin; LACT; XAN; Gly-Gln; Riboflavin; Amylotriose; Sorbitol; D-Alanine; Mg; D-Mannose; Thyminose; Isethionate; butanesulfonate; L-Lysine; BET; Gly-Tyr; fe3; Na+; Mn2+; Co2+; ARSENOBETAINE; L-Methionine S-oxide; Hg2+; Ala-Leu; L-Cysteate; gly-asp-L; D-Glucose; MOPS; TRHL; D-Ribose; crotonobetaine; Sulfoacetate; gly-pro-L; Maltohexaose; Gly-Leu; O2; gly-glu-L; methanesulfonate; Ala-Gln; Uracil; L-Glutamine; met-L-ala-L; gly-asn-L; K+; Ala-His; Thiamin; CELB; L-Inositol; CO2; L-Isoleucine; L-Arginine; Spermidine; L-Valine; Menaquinone 7; Heme; Ca2+; Folate; Cl-; Nicotinamide ribonucleotide; ocdca; Sulfate; PAN; L-Tryptophan.

Boundary reactions, cytosol, both ways: Biomass.